Phosphatidylcholine Biosynthesis PC(22:1(13Z)/22:6(4Z,7Z,10Z,13Z,16Z,19Z)) (SMP0087147, PW088166)

Organism: Rattus norvegicus
Category: Metabolite Pathway / Metabolic
Propagated by homology from PW015721

Summary:
Phosphatidylcholines (PC) are a class of phospholipids that incorporate a phosphocholine headgroup into a diacylglycerol backbone. They are the most abundant phospholipid in eukaryotic cell membranes and has both structural and signalling roles. In eukaryotes, there exist two phosphatidylcholine biosynthesis pathways: the Kennedy pathway and the methylation pathway. The Kennedy pathway begins with the direct phosphorylation of free choline into phosphocholine followed by conversion into CDP-choline and subsequently phosphatidylcholine. It is the major synthesis route in animals. The methylation pathway involves the 3 successive methylations of phosphatidylethanolamine to form phosphatidylcholine. The first reaction of the Kennedy pathway involves the cytosol-localized enzyme choline/ethanolamine kinase catalyzing the conversion of choline into phosphocholine. Second, choline-phosphate cytidylyltransferase, localized to the endoplasmic reticulum membrane, catalyzes the conversion of phosphocholine to CDP-choline. Last, choline/ethanolaminephosphotransferase catalyzes phosphatidylcholine biosynthesis from CDP-choline. It requires either magnesium or manganese ions as cofactors. A parallel Kennedy pathway forms phosphatidylethanolamine from ethanolamine - the only difference being a different enzyme, ethanolamine-phosphate cytidylyltransferase, catalyzing the second step. Phosphatidylethanolamine is also synthesized from phosphatidylserine in the mitochondrial membrane by phosphatidylserine decarboxylase. Phosphatidylethanolamine funnels into the methylation pathway in which phosphatidylethanolamine N-methyltransferase (PEMT) then catalyzes three sequential N-methylation steps to convert phosphatidylethanolamine to phosphatidylcholine. PEMT uses S-adenosyl-L-methionine as a methyl donor.

Steps:
1. PS(22:1(13Z)/22:6(4Z,7Z,10Z,13Z,16Z,19Z)) => PE(22:1(13Z)/22:6(4Z,7Z,10Z,13Z,16Z,19Z)) + Carbon dioxide; catalysed by Phosphatidylserine decarboxylase proenzyme, mitochondrial (Pisd)
2. Transport: PE(22:1(13Z)/22:6(4Z,7Z,10Z,13Z,16Z,19Z)) [Endoplasmic Reticulum Membrane] => PE(22:1(13Z)/22:6(4Z,7Z,10Z,13Z,16Z,19Z)) [Mitochondrial membrane]
3. Transport: PE(22:1(13Z)/22:6(4Z,7Z,10Z,13Z,16Z,19Z)) [Mitochondrial Inner Membrane] => PE(22:1(13Z)/22:6(4Z,7Z,10Z,13Z,16Z,19Z)) [Mitochondrial membrane]
4. PE(22:1(13Z)/22:6(4Z,7Z,10Z,13Z,16Z,19Z)) + S-Adenosylmethionine => S-Adenosylhomocysteine + PE-NMe(22:1(13Z)/22:6(4Z,7Z,10Z,13Z,16Z,19Z)); catalysed by Phosphatidylethanolamine N-methyltransferase (Pemt)
5. PE-NMe(22:1(13Z)/22:6(4Z,7Z,10Z,13Z,16Z,19Z)) + S-Adenosylmethionine => S-Adenosylhomocysteine + PE-NMe2(22:1(13Z)/22:6(4Z,7Z,10Z,13Z,16Z,19Z)); catalysed by Phosphatidylethanolamine N-methyltransferase (Pemt); EC 2.1.1.71
6. PE-NMe2(22:1(13Z)/22:6(4Z,7Z,10Z,13Z,16Z,19Z)) + S-Adenosylmethionine => PC(22:1(13Z)/22:6(4Z,7Z,10Z,13Z,16Z,19Z)) + S-Adenosylhomocysteine; catalysed by Phosphatidylethanolamine N-methyltransferase (Pemt); EC 2.1.1.71
7. Transport: PC(22:1(13Z)/22:6(4Z,7Z,10Z,13Z,16Z,19Z)) [Endoplasmic Reticulum Membrane] => PC(22:1(13Z)/22:6(4Z,7Z,10Z,13Z,16Z,19Z)) [Mitochondrial membrane]
8. Ethanolamine + Adenosine triphosphate => Adenosine diphosphate + Hydrogen Ion + O-Phosphoethanolamine; catalysed by Choline/ethanolamine kinase (Chka); EC 2.7.1.82
9. Cytidine triphosphate + O-Phosphoethanolamine => CDP-Ethanolamine + Pyrophosphate; catalysed by Ethanolamine-phosphate cytidylyltransferase (Pcyt2); EC 2.7.7.14
10. CDP-Ethanolamine + DG(22:1(13Z)/22:6(4Z,7Z,10Z,13Z,16Z,19Z)/0:0) => Cytidine monophosphate + PE(22:1(13Z)/22:6(4Z,7Z,10Z,13Z,16Z,19Z)); catalysed by Cholinephosphotransferase 1 (Chpt1)
11. Choline + Adenosine triphosphate => Adenosine diphosphate + Phosphorylcholine; catalysed by Choline/ethanolamine kinase (Chka)
12. Cytidine triphosphate + Phosphorylcholine => CDP-Choline + Pyrophosphate; catalysed by Choline-phosphate cytidylyltransferase (Pcyt1a); EC 2.7.7.15
13. DG(22:1(13Z)/22:6(4Z,7Z,10Z,13Z,16Z,19Z)/0:0) + CDP-Choline => Cytidine monophosphate + PC(22:1(13Z)/22:6(4Z,7Z,10Z,13Z,16Z,19Z)) + Hydrogen Ion; catalysed by Cholinephosphotransferase 1 (Chpt1)

Proteins:
Phosphatidylethanolamine N-methyltransferase (Pemt, Q08388); Phosphatidylserine decarboxylase proenzyme, mitochondrial (Pisd, D3ZAW2); Choline-phosphate cytidylyltransferase A (Pcyt1a, P19836); Ethanolamine-phosphate cytidylyltransferase (Pcyt2, O88637); Choline kinase alpha (Chka, Q01134); Cholinephosphotransferase 1 (Chpt1, Q66H21)

Metabolites:
Adenosine diphosphate; Adenosine triphosphate; CDP-Choline; CDP-Ethanolamine; Carbon dioxide; Choline; Cytidine monophosphate; Cytidine triphosphate; DG(22:1(13Z)/22:6(4Z,7Z,10Z,13Z,16Z,19Z)/0:0); Ethanolamine; Hydrogen Ion; O-Phosphoethanolamine; PC(22:1(13Z)/22:6(4Z,7Z,10Z,13Z,16Z,19Z)); PE(22:1(13Z)/22:6(4Z,7Z,10Z,13Z,16Z,19Z)); PE-NMe(22:1(13Z)/22:6(4Z,7Z,10Z,13Z,16Z,19Z)); PE-NMe2(22:1(13Z)/22:6(4Z,7Z,10Z,13Z,16Z,19Z)); PS(22:1(13Z)/22:6(4Z,7Z,10Z,13Z,16Z,19Z)); Phosphorylcholine; Pyrophosphate; S-Adenosylhomocysteine; S-Adenosylmethionine

References:
PMID 10493918, PMID 15489334, PMID 22673903, PMID 2166941, PMID 8381041